output_orthofinder_from_ec042 (PaulineGHG/aucomana): L-arginine biosynthesis IV (archaebacteria)
Organism: an organism or community that the file does not name
6 reactions and 9 genes.

reaction | equation | compartment | EC | gene rule | PMID
carbamoyl-phosphate synthase | 2 ATP + hydrogencarbonate + L-glutamine + H2O → L-glutamate + carbamoyl phosphate + 2 ADP + phosphate + 2 H+ | cytosol | - | (c0041) or (c0040) | -
ornithine carbamoyltransferase subunit I | L-ornithine + carbamoyl phosphate ⇌ H+ + L-citrulline + phosphate | cytosol | - | (c5353 and c5348) or (c3448) | -
argininosuccinate synthetase | L-aspartate + ATP + L-citrulline → H+ + L-arginino-succinate + diphosphate + AMP | cytosol | - | c3929 | -
argininosuccinate lyase | L-arginino-succinate ⇌ fumarate + L-arginine | cytosol | - | c4919 | -
acetylornithine/succinyldiaminopimelate aminotransferase | an [amino-group carrier protein]-C-terminal-γ-(L-ornithyl)-L-glutamate + 2-oxoglutarate ⇌ L-glutamate + an [amino-group carrier protein]-C-terminal-γ-(L-glutamate 5-semialdehyde-2-yl)-L-glutamate | cytosol | - | c4134 | -
acetylglutamate kinase | ATP + an [amino-group carrier protein]-C-terminal-γ-(L-glutamyl)-L-glutamate → ADP + an [amino-group carrier protein]-C-terminal-γ-(5-phospho-L-glutamyl)-L-glutamate | cytosol | - | c4918 | -

Genes: c4919, c3929, c0041, c0040, c5353, c5348, c3448, c4918, c4134